CD196HemeSink (qBioTurin/EpiCell_CDifficile): Vitamin B6 metabolism
Organism: Clostridioides difficile CD196
7 reactions and 4 genes.

1. 4-Hydroxy-L-threonine synthase, EC 4.2.3, 4.2.3.1
   H2O + O-Phospho-4-hydroxy-L-threonine -> 4-Hydroxy-L-threonine + phosphate  (cytosol)
   Genes: 645462.11.peg.2105

2. Erythrose 4-phosphate dehydrogenase, EC 1.2.1.72
   NAD+ + H2O + D-Erythrose 4-phosphate <-> 2 H+ + NADH + 4-Phospho-D-erythronate  (cytosol)
   Genes: 645462.11.peg.3176 or 645462.11.peg.1795

3. pyridoxamine kinase, EC 2.7.1.35
   ATP + Pyridoxamine -> H+ + ADP + Pyridoxamine 5'-phosphate  (cytosol)
   Genes: 645462.11.peg.1276

4. pyridoxal kinase, EC 2.7.1.35
   ATP + Pyridoxal -> H+ + ADP + Pyridoxal 5'-phosphate  (cytosol)
   Genes: 645462.11.peg.1276

5. pyridoxine kinase, EC 2.7.1.35
   ATP + Pyridoxine -> H+ + ADP + Pyridoxine 5'-phosphate  (cytosol)
   Genes: 645462.11.peg.1276

6. pyridoxine 5'-phosphate oxidase
   O2 + Pyridoxine 5'-phosphate -> Hydrogen peroxide + Pyridoxal 5'-phosphate  (cytosol)

7. pyridoxine 5-phosphate oxidase (anaerboic
   NAD+ + Pyridoxine 5'-phosphate -> H+ + NADH + Pyridoxal 5'-phosphate  (cytosol)

Genes: 645462.11.peg.2105, 645462.11.peg.3176, 645462.11.peg.1795, 645462.11.peg.1276